Lactobacillus ultunensis DSM 16047 (Tjmoutinho/Lactobacillus): One carbon pool by folate
Organism: Lactobacillus ultunensis DSM 16047
8 reactions and 5 genes.
The model file names no subsystems; reactions are grouped by the subsystem or pathway that their identifiers have in BiGG, VMH, KEGG or MetaCyc, so a group may be only a fragment of its pathway.

- NADP + 5-10-Methylenetetrahydrofolate <-> NADPH + 5-10-Methenyltetrahydrofolate in the cytosol. 5,10-methylenetetrahydrofolate:NADP+ oxidoreductase (EC 1.5.1.5), encoded by 525365_._3_._peg_._85 and 525365_._3_._peg_._85.
- H2O + 5-10-Methenyltetrahydrofolate <-> H+ + 10-Formyltetrahydrofolate in the cytosol. 5,10-Methenyltetrahydrofolate 5-hydrolase(decyclizing) (EC 3.5.4.9), encoded by 525365_._3_._peg_._1206 or (525365_._3_._peg_._85 and 525365_._3_._peg_._85).
- ATP + Formate + Tetrahydrofolate <-> ADP + Phosphate + 10-Formyltetrahydrofolate in the cytosol. Formate:tetrahydrofolate ligase (ADP-forming) (EC 6.3.4.3), encoded by 525365_._3_._peg_._1206.
- L-Glutamate + 5-Formyltetrahydrofolate <-> H+ + Tetrahydrofolate + N-Formyl-L-glutamate in the cytosol. 5-Formyltetrahydrofolate:L-glutamate N-formiminotransferase (EC 2.1.2.5), encoded by 525365_._3_._peg_._96.
- NADP + Tetrahydrofolate <-> NADPH + H+ + Dihydrofolate in the cytosol. 5,6,7,8-Tetrahydrofolate:NADP+ oxidoreductase (EC 1.5.1.3), encoded by 525365_._3_._peg_._209.
- NADP + Dihydrofolate <-> NADPH + H+ + Folate in the cytosol. Dihydrofolate:NADP+ oxidoreductase (EC 1.5.1.3), encoded by 525365_._3_._peg_._209.
- ATP + 5-Formyltetrahydrofolate -> ADP + Phosphate + 5-10-Methenyltetrahydrofolate in the cytosol. 5-Formyltetrahydrofolate cyclo-ligase (ADP-forming) (EC 6.3.3.2), encoded by 525365_._3_._peg_._1499.
- NADPH + H+ + 5-10-Methylenetetrahydrofolate -> NADP + 5-Methyltetrahydrofolate in the cytosol. 5-methyltetrahydrofolate:NADP+ oxidoreductase (EC 1.5.1.20), no gene assigned.